AGORA2 Escherichia coli PA5: Pentose and glucuronate interconversions
Organism: Escherichia coli PA5
14 reactions and 15 genes.

1. arabinose-5-phosphate isomerase (A5PISO), EC 5.3.1.13
   D-ribulose 5-phosphate(2-) <-> D-Arabinose 5-phosphate  (cytosol)
   Genes: ECPA5_RS06160

2. altronate hydrolase (ALTRH), EC 4.2.1.7
   D-Altronate -> 2-Dehydro-3-deoxy-D-gluconate + H2O  (cytosol)
   Genes: ECPA5_RS06675

3. 2-dehydro-3-deoxygluconokinase (DDGLK), EC 2.7.1.178, 2.7.1.45
   2-Dehydro-3-deoxy-D-gluconate + ATP -> 2-Dehydro-3-deoxy-D-gluconate 6-phosphate + ADP + H+  (cytosol)
   Genes: ECPA5_RS04540

4. L-arabinose isomerase (ARAI), EC 5.3.1.4
   L-arabinose <-> L-Ribulose  (cytosol)
   Genes: ECPA5_RS24410

5. glucuronate isomerase (D-glucuronate) (GUI1), EC 5.3.1.12
   D-glucuronate <-> D-Fructuronate  (cytosol)
   Genes: ECPA5_RS06670

6. Mannonate oxidoreductase (MANAO), EC 1.1.1.57
   D-Mannonate + NAD+ <-> D-Fructuronate + H+ + NADH  (cytosol)
   Genes: ECPA5_RS15245 or ECPA5_RS00595

7. glucuronate isomerase (D-galacturonate) (GUI2), EC 5.3.1.12
   D-Galacturonate <-> D-Tagaturonate  (cytosol)
   Genes: ECPA5_RS06670

8. tagaturonate reductase (TAGURr), EC 1.1.1.58
   D-Altronate + NAD+ <-> H+ + NADH + D-Tagaturonate  (cytosol)
   Genes: ECPA5_RS15355

9. 3-keto-L-gulonate 6-phosphate decarboxylase (KG6PDC), EC 4.1.1.85
   3-keto-L-gulonate-6-phosphate + H+ -> CO2 + L-Xylulose 5-phosphate  (cytosol)
   Genes: ECPA5_RS01070

10. L-ribulose-5-phosphate 3-epimerase (RB5PE), EC 5.1.3.22, 5.-.-.-
   L-Ribulose 5-phosphate <-> L-Xylulose 5-phosphate  (cytosol)
   Genes: 1005490.3.4093_38.peg or 1005490.3.5018_37.peg

11. D-mannonate hydrolyase (MNNH), EC 4.2.1.8
   D-Mannonate -> 2-Dehydro-3-deoxy-D-gluconate + H2O  (cytosol)
   Genes: ECPA5_RS00600

12. L-ribulose-phosphate 4-epimerase (RBP4E), EC 5.1.3.4
   L-Ribulose 5-phosphate <-> D-xylulose 5-phosphate(2-)  (cytosol)
   Genes: ECPA5_RS24415

13. Rhamnulokinase (RMK2), EC 2.7.1.5
   ATP + L-xylulose <-> ADP + H+ + L-Xylulose 1-phosphate  (cytosol)
   Genes: ECPA5_RS02550

14. xylose isomerase (XYLI1), EC 5.3.1.5
   aldehydo-D-xylose <-> D-xylulose  (cytosol)
   Genes: ECPA5_RS04315

Genes: ECPA5_RS06160, ECPA5_RS06675, ECPA5_RS24410, ECPA5_RS04540, ECPA5_RS06670, ECPA5_RS01070, ECPA5_RS15245, ECPA5_RS00595, ECPA5_RS00600, 1005490.3.4093_38.peg, 1005490.3.5018_37.peg, ECPA5_RS24415, ECPA5_RS02550, ECPA5_RS15355, ECPA5_RS04315